28116.7 (emmamglass/PATHGENN): Glycolysis / Gluconeogenesis
Organism: Bacteroides ovatus
24 reactions and 46 genes.
The model file names no subsystems; reactions are grouped by the subsystem or pathway that their identifiers have in BiGG, VMH, KEGG or MetaCyc, so a group may be only a fragment of its pathway.
Gene identifiers with a prefix, such as poc:NCTC13071_00871, appear to be sequence matches in KEGG and can belong to other species.

reaction | equation | compartment | EC | gene rule | PMID
rxn34185_c: Aldose 1-epimerase | D-Glucose <=> beta-D-Glucose | cytosol | 5.1.3.3 | poc:NCTC13071_00871 or synp:Syn7502_02178 or pdn:HMPREF9137_1999 or boa:Bovatus_00212 or boa:Bovatus_00216 or boa:Bovatus_03656 | -
rxn33404_c: Glucokinase | ATP + beta-D-Glucose <=> beta-D-Glucose 6-phosphate + ADP + H+ | cytosol | 2.7.1.1, 2.7.1.2 | myl:C3E77_01360 or bcy:Bcer98_2991 or boa:Bovatus_02643 or boa:Bovatus_02430 or boa:Bovatus_04860 or boa:Bovatus_02170 | -
rxn34220_c: Glucose-6-Phosphate Isomerase | D-glucose-6-phosphate <=> beta-D-Glucose 6-phosphate | cytosol | 5.1.3.15, 5.3.1.9 | boa:Bovatus_02188 | -
rxn33486_c: Glucose-6-Phosphate Isomerase | beta-D-Glucose 6-phosphate <=> D-fructose-6-phosphate | cytosol | 5.3.1.9 | boa:Bovatus_02188 | -
rxn38034_c: ALCOHOL-DEHYDROG-RXN | Ethanol + NAD <=> Acetaldehyde + NADH + H+ | cytosol | 1.1.1.1, 1.1.1.71 | bfr:BF1290 | -
rxn30338_c: Acetyl-Coa Synthetase | ATP + CoA + Acetate => PPi + AMP + Acetyl-CoA + H+ | cytosol | 6.2.1.1 | rch:RUM_09930 or boa:Bovatus_03870 or abab:BJAB0715_03688 | -
rxn35453_c: pyruvate synthase | CoA + Pyruvate + 2 Oxidizedferredoxin <=> Acetyl-CoA + 2 Reducedferredoxin + CO2 + H+ | cytosol | 1.2.7.-, 1.2.7.1 | bxy:BXY_14220 or bxy:BXY_15350 or boa:Bovatus_02921 or bxy:BXY_15370 or boa:Bovatus_02922 or phy:AJ81_02945 | -
rxn31758_c: Acetate--Coa Ligase (Adp-Forming) | ATP + CoA + Acetate <=> ADP + Phosphate + Acetyl-CoA | cytosol | 6.2.1.13 | ppac:PAP_05270 | -
rxn33867_c: Phosphoglucomutase | Glucose-1-phosphate <=> D-glucose-6-phosphate | cytosol | 5.4.2.2, 5.4.2.5 | bxy:BXY_45690 or salx:SALLE_v1c03860 | -
rxn35234_c: 2-Phospho-D-glycerate 2,3-phosphomutase | 3-Phosphoglycerate <=> 2-Phospho-D-glycerate | cytosol | 5.4.2.1, 5.4.2.11, 5.4.2.12 | boa:Bovatus_03554 or boa:Bovatus_01714 or boa:Bovatus_02379 | -
rxn37953_c: 14-3-2-protein | 2-Phospho-D-glycerate <=> H2O + Phosphoenolpyruvate | cytosol | 4.2.1.11 | boa:Bovatus_04767 | -
rxn35242_c: ATP:pyruvate 2-O-phosphotransferase | ADP + Phosphoenolpyruvate + H+ <=> ATP + Pyruvate | cytosol | 2.7.1.40 | boa:Bovatus_02953 | -
rxn31361_c: pyruvate dehydrogenase E1 component alpha subunit | Pyruvate + TPP + H+ => CO2 + 2-Hydroxyethyl-ThPP | cytosol | 1.2.4.1, 2.2.1.6, 4.1.1.1 | boa:Bovatus_02122 or bxy:BXY_12260 | -
rxn35519_c: ATP:oxaloacetate carboxy-lyase (transphosphorylating) | ATP + Oxaloacetate <=> ADP + CO2 + Phosphoenolpyruvate | cytosol | 4.1.1.49 | boa:Bovatus_02855 | -
rxn31329_c: Enzyme N6-(Dihydrolipoyl)Lysine:Nad+ Oxidoreductase; Dihydrolipoyl Dehydrogenase | NAD + Dihydrolipoamide-E <=> Enzyme N6-(lipoyl)lysine + NADH + H+ | cytosol | 1.8.1.4 | boa:Bovatus_00154 or boa:Bovatus_03272 | -
rxn38257_c: 3-PGK | ATP + 3-Phosphoglycerate <=> ADP + 1,3-Bisphospho-D-glycerate | cytosol | 2.7.2.3 | bxy:BXY_46720 | -
rxn38113_c: 3-phosphoglyceraldehyde dehydrogenase | NAD + Phosphate + Glyceraldehyde3-phosphate <=> 1,3-Bisphospho-D-glycerate + NADH + H+ | cytosol | 1.2.1.12, 1.2.1.59 | boa:Bovatus_04530 | -
rxn15095_c: Alpha-D-Glucose-1-Phosphate Phosphohydrolase | H2O + Glucose-1-phosphate => Phosphate + ALPHA-D-GLUCOSE | cytosol | 3.1.3.10 | boa:Bovatus_02683 | -
rxn38359_c: ATP:alpha-D-glucose 6-phosphotransferase | ATP + ALPHA-D-GLUCOSE <=> 6-O-phosphonato-alpha-D-glucopyranose + ADP + H+ | cytosol | 2.7.1.1, 2.7.1.2 | myl:C3E77_01360 or bcy:Bcer98_2991 or boa:Bovatus_02643 or boa:Bovatus_02430 or boa:Bovatus_04860 or boa:Bovatus_02170 | -
rxn38399_c: RXN-6182 | 6-O-phosphonato-alpha-D-glucopyranose <=> 6-O-phosphonato-beta-D-fructofuranose | cytosol | 5.3.1.9 | boa:Bovatus_02188 | -
rxn38004_c: 6-phosphofructokinase | ATP + 6-O-phosphonato-beta-D-fructofuranose <=> ADP + H+ + 1,6-di-O-phosphonato-beta-D-fructofuranose | cytosol | 2.7.1.11 | boa:Bovatus_03488 or bxy:BXY_12410 | -
rxn38097_c: 1,6-Diphosphofructose aldolase | 1,6-di-O-phosphonato-beta-D-fructofuranose <=> Glycerone-phosphate + Glyceraldehyde3-phosphate | cytosol | 4.1.2.13 | boa:Bovatus_01713 or boa:Bovatus_01772 | -
rxn33035_c: Triosephosphate Isomerase | Glyceraldehyde3-phosphate <=> Glycerone-phosphate | cytosol | 5.3.1.1 | peo:AS203_08950 or boa:Bovatus_04046 | -
rxn30665_c: D-fructose 1,6-diphosphatase | H2O + 1,6-di-O-phosphonato-beta-D-fructofuranose <=> Phosphate + 6-O-phosphonato-beta-D-fructofuranose | cytosol | 3.1.3.11 | boa:Bovatus_00349 | -

Genes: poc:NCTC13071_00871, synp:Syn7502_02178, pdn:HMPREF9137_1999, boa:Bovatus_00212, boa:Bovatus_00216, boa:Bovatus_03656, bxy:BXY_14220, bxy:BXY_15350, boa:Bovatus_02921, bxy:BXY_15370, boa:Bovatus_02922, phy:AJ81_02945, bfr:BF1290, rch:RUM_09930, boa:Bovatus_03870, abab:BJAB0715_03688, boa:Bovatus_03488, bxy:BXY_12410, myl:C3E77_01360, bcy:Bcer98_2991, boa:Bovatus_02643, boa:Bovatus_02430, boa:Bovatus_04860, boa:Bovatus_02170, boa:Bovatus_04530, boa:Bovatus_01713, boa:Bovatus_01772, peo:AS203_08950, boa:Bovatus_04046, ppac:PAP_05270, boa:Bovatus_00349, boa:Bovatus_04767, bxy:BXY_45690, salx:SALLE_v1c03860, boa:Bovatus_03554, boa:Bovatus_01714, boa:Bovatus_02379, boa:Bovatus_00154, boa:Bovatus_03272, boa:Bovatus_02122, bxy:BXY_12260, bxy:BXY_46720, boa:Bovatus_02683, boa:Bovatus_02953, boa:Bovatus_02188, boa:Bovatus_02855